Lbplantarum_w_media (Doeme/ISB18): Tyrosine, Tryptophan, and Phenylalanine Metabolism
Organism: Lactiplantibacillus plantarum WCFS1
14 reactions and 19 genes.
The model file names no subsystems; reactions are grouped by the subsystem or pathway that their identifiers have in BiGG, VMH, KEGG or MetaCyc, so a group may be only a fragment of its pathway.

1. 3-deoxy-D-arabino-heptulosonate 7-phosphate synthetase (DDPA), EC 2.5.1.54
   D-Erythrose 4-phosphate + H2O + Phosphoenolpyruvate -> 2-Dehydro-3-deoxy-D-arabino-heptonate 7-phosphate + phosphate  (cytosol)
   Genes: lp_1085

2. 3 dehydroquinate synthase (DHQS), EC 4.2.3.4
   2-Dehydro-3-deoxy-D-arabino-heptonate 7-phosphate -> 3-Dehydroquinate + phosphate  (cytosol)
   Genes: lp_1086

3. indole 3 glycerol phosphate synthase (IGPS), EC 4.1.1.48
   1-(2-Carboxyphenylamino)-1-deoxy-D-ribulose 5-phosphate + H+ -> C'-(3-Indolyl)-glycerol 3-phosphate + CO2 + H2O  (cytosol)
   Genes: lp_1655

4. tryptophan synthase indoleglycerol phosphate (TRPS1), EC 4.2.1.20
   C'-(3-Indolyl)-glycerol 3-phosphate + L-Serine -> Glyceraldehyde 3-phosphate + H2O + L-Tryptophan  (cytosol)
   Genes: lp_1657 or lp_1658

5. phenylalanine transaminase (PHETA1), EC 2.6.1.1, 2.6.1.5, 2.6.1.57
   2-Oxoglutarate [cytosol] + L-Phenylalanine [cytosol] <-> L-Glutamate [cytosol] + Phenylpyruvate [[]
   Genes: lp_1280 or lp_2684 or lp_1739

6. tyrosine transaminase (TYRTA), EC 2.6.1.1, 2.6.1.5, 2.6.1.57
   2-Oxoglutarate + L-Tyrosine <-> 3-(4-Hydroxyphenyl)pyruvate + L-Glutamate  (cytosol)
   Genes: lp_1280 or lp_2684 or lp_1739

7. shikimate dehydrogenase (SHK3Dr), EC 1.1.1.25, 1.1.1.282
   3-Dehydroshikimate + H+ + NADPH <-> NADP+ + Shikimate  (cytosol)
   Genes: lp_1084 or lp_3498 or lp_3499 or lp_3494

8. shikimate kinase (SHKK), EC 2.7.1.71
   ATP(4-) + Shikimate -> ADP + H+ + Shikimate 5-phosphate  (cytosol)
   Genes: lp_2033

9. 3 phosphoshikimate 1 carboxyvinyltransferase (PSCVT), EC 2.5.1.19
   Phosphoenolpyruvate + Shikimate 5-phosphate <-> 5-O-(1-Carboxyvinyl)-3-phosphoshikimate + phosphate  (cytosol)
   Genes: lp_2035

10. chorismate synthase (CHORS), EC 4.2.3.5
   5-O-(1-Carboxyvinyl)-3-phosphoshikimate [cytosol] -> chorismate [[] + phosphate [cytosol]
   Genes: lp_2037

11. anthranilate synthase (ANS), EC 4.1.3.27
   chorismate [[] + L-Glutamine [cytosol] -> Anthranilate [cytosol] + L-Glutamate [cytosol] + H+ [cytosol] + pyruvate [[]
   Genes: lp_1652 and lp_1653

12. anthranilate phosphoribosyltransferase (ANPRT), EC 2.4.2.18
   Anthranilate + 5-Phospho-alpha-D-ribose 1-diphosphate -> Diphosphate + N-(5-Phospho-D-ribosyl)anthranilate  (cytosol)
   Genes: lp_1654

13. chorismate mutase (CHORM), EC 5.4.99.5
   chorismate [[] -> Prephenate [cytosol]
   Genes: lp_1085

14. prephenate dehydrogenase (PPND), EC 1.3.1.12
   NAD+ + Prephenate -> 3-(4-Hydroxyphenyl)pyruvate + CO2 + NADH  (cytosol)
   Genes: lp_2034

Genes: lp_1654, lp_1652, lp_1653, lp_1085, lp_2037, lp_1086, lp_1655, lp_1280, lp_2684, lp_1739, lp_2034, lp_2035, lp_1084, lp_3498, lp_3499, lp_3494, lp_2033, lp_1657, lp_1658